Tropane, piperidine and pyridine alkaloid biosynthesis in Zymomonas mobilis subsp. pomaceae (strain ATCC 29192 / JCM 10191 / NBRC 13757 / NCIMB 11200 / NRRL B-4491)
Subsystem of Path2Models BMID000000141356, a genome-scale metabolic model of Zymomonas mobilis subsp. pomaceae (strain ATCC 29192 / JCM 10191 / NBRC 13757 / NCIMB 11200 / NRRL B-4491). It holds 2 reactions and 4 genes.
The model assigns no subsystems; reactions are grouped by the KEGG pathway of their KEGG reaction, so a group may be only a fragment of its pathway. Arrows are two-way because the pipeline did not curate directions.

1. L-Phenylalanine:2-oxoglutarate aminotransferase (MNXR32168_i), EC 2.6.1.1, 2.6.1.24, 2.6.1.42, 2.6.1.5, 2.6.1.57, 2.6.1.58, 2.6.1.60, 2.6.1.7, 2.6.1.9
   2-oxoglutarate + L-phenylalanine <-> keto-phenylpyruvate + L-glutamate  (intracellular)
   Genes: Zymop_0331 or Zymop_0655 or Zymop_0787 or Zymop_0855

2. L-phenylalanine:pyruvate aminotransferase (MNXR8072_i), EC 2.6.1.58
   pyruvate + L-phenylalanine <-> keto-phenylpyruvate + L-alanine zwitterion  (intracellular)
   Genes: Zymop_0331 or Zymop_0655 or Zymop_0787 or Zymop_0855

Genes: Zymop_0331, Zymop_0655, Zymop_0787, Zymop_0855